One subsystem of AGORA2 Bacillus cereus HuA4 10, a genome-scale metabolic model of Bacillus cereus HuA4 10, version 2.01: 19 reactions and 29 genes.

1. 4-amino-5-hydroxymethyl-2-methylpyrimidine synthetase
   5-amino-1-(5-phospho-D-ribosyl)imidazole + Water → 4-Amino-5-hydroxymethyl-2-methylpyrimidine + glycolaldehyde + 0.5 O2 + hydrogenphosphate  (cytosol)
   Genes: IGC_RS01660

2. hydroxymethylpyrimidine kinase (ATP), EC 2.7.1.49
   4-Amino-5-hydroxymethyl-2-methylpyrimidine + ATP → 4-Amino-2-methyl-5-phosphomethylpyrimidine + ADP + proton  (cytosol)
   Genes: IGC_RS23385

3. phosphomethylpyrimidine kinase, EC 2.7.4.7
   4-Amino-2-methyl-5-phosphomethylpyrimidine + ATP → 2-Methyl-4-amino-5-hydroxymethylpyrimidine diphosphate + ADP  (cytosol)
   Genes: 1053206.3.4827_18.peg

4. thiamine-phosphate diphosphorylase, EC 2.5.1.3
   2-Methyl-4-amino-5-hydroxymethylpyrimidine diphosphate + 4-Methyl-5-(2-phosphoethyl)-thiazole + proton → Diphosphate + Thiamin monophosphate  (cytosol)
   Genes: IGC_RS26555

5. thiamine-phosphate kinase, EC 2.7.4.16
   ATP + Thiamin monophosphate → ADP + Thiamine diphosphate  (cytosol)

6. Thiamin Pyrophosphatase, EC 3.6.1.-, 3.6.1.15
   Water + Thiamine diphosphate → proton + hydrogenphosphate + Thiamin monophosphate  (cytosol)
   Genes: WP_002145516.1

7. Thiamine-phosphate diphosphorylase
   2-Methyl-4-amino-5-hydroxymethylpyrimidine diphosphate + 4-Methyl-5-[2-(phosphonooxy)ethyl]-1,3-thiazole-2-carboxylate + 2 proton ⇌ Carbon dioxide + Diphosphate + Thiamin monophosphate  (cytosol)
   Genes: 1053206.3.5462_5.peg

8. 4-amino-2-methyl-5-phosphomethylpyrimidine synthetase
   5-amino-1-(5-phospho-D-ribosyl)imidazole + Water + Nicotinamide adenine dinucleotide → 4-Amino-2-methyl-5-phosphomethylpyrimidine + 2 Formate + 3 proton + Nicotinamide adenine dinucleotide - reduced  (cytosol)

9. 4-amino-2-methyl-5-phosphomethylpyrimidine synthetase
   5-amino-1-(5-phospho-D-ribosyl)imidazole + S-Adenosyl-L-methionine → 4-Amino-2-methyl-5-phosphomethylpyrimidine + carbon monoxide + 5-Deoxyadenosine + Formate + 2 proton + L-methionine  (cytosol)
   Genes: 1053206.3.331_16.peg

10. Glycine oxidase, EC 1.4.3.19
   Glycine + O2 → Hydrogen peroxide + Iminoglycine  (cytosol)
   Genes: 1053206.3.4831.peg

11. Thiazole synthase
   1-deoxy-D-xylulose 5-phosphate + Iminoglycine + Thiocarboxy-[ThiS protein] ⇌ 2-[(2R,5Z)-2-Carboxy-4-methylthiazol-5(2H)-ylidene]ethyl phosphate + 2 Water + proton + [ThiS protein]  (cytosol)
   Genes: 1053206.3.4829.peg

12. Glycine oxidase, EC 1.4.3.19, 1.4.3.3
   Glycine + Water + O2 → glyoxylate + Hydrogen peroxide + Ammonium  (cytosol)
   Genes: WP_002150496.1 or IGC_RS23405

13. tRNA uracil 4-sulfurtransferase
   Adenylyl-[ThiS protein] + S-sulfanylcysteine-[IscS protein] + Nicotinamide adenine dinucleotide phosphate - reduced ⇌ AMP + HS-[IscS protein] + Nicotinamide adenine dinucleotide phosphate + Thiocarboxy-[ThiS protein]  (cytosol)
   Genes: 1053206.3.870_21.peg

14. Thiamine-Triphosphatase, EC 3.6.1.28
   Water + thiamine(1+) triphosphate(4-) → proton + hydrogenphosphate + Thiamine diphosphate  (cytosol)
   Genes: WP_002149505.1

15. thiazole phosphate synthesis
   ATP + L-cysteine + 1-deoxy-D-xylulose 5-phosphate + L-tyrosine → 4-Hydroxy-benzyl alcohol + 4-Methyl-5-(2-phosphoethyl)-thiazole + L-alanine + AMP + Carbon dioxide + Water + proton + Diphosphate  (cytosol)
   Genes: IGC_RS23390 and (WP_002145631.1 or IGC_RS13405 or WP_002145051.1 or IGC_RS05585 or WP_033717683.1 or IGC_RS05755) and unknown genes and IGC_RS23395 and IGC_RS23400

16. Thiamin Pyrophosphokinase (Ec 2.7.6.2)
   ATP + Thiamin → AMP + proton + Thiamine diphosphate  (cytosol)
   Genes: IGC_RS08530

17. thiamine kinase, EC 2.7.1.89
   ATP + Thiamin → ADP + proton + Thiamin monophosphate  (cytosol)
   Genes: WP_033718373.1

18. thiaminase, EC 3.5.99.2
   Water + Thiamin → 4-Amino-5-hydroxymethyl-2-methylpyrimidine + 4-Methyl-5-(2-hydroxyethyl)-thiazole + proton  (cytosol)
   Genes: IGC_RS13920 or (IGC_RS07535 or WP_002033913.1)

19. hydroxyethylthiazole kinase, EC 2.7.1.50
   4-Methyl-5-(2-hydroxyethyl)-thiazole + ATP → 4-Methyl-5-(2-phosphoethyl)-thiazole + ADP + proton  (cytosol)
   Genes: WP_002151618.1 or IGC_RS26550

Subsystem: Thiamine metabolism